Glycine, serine and threonine metabolism in Chlamydomonas reinhardtii
Subsystem of model_merged_ori (HerbertYao/algal-pcFBA), a genome-scale metabolic model of Chlamydomonas reinhardtii. It holds 24 reactions and 29 genes.

1. alanine---glyoxylate aminotransferase, glyoxysome
   L-Alanine [glyoxysome] + Glyoxylate [glyoxysome] + 4.2735 enzyme_AGATx → Glycine [glyoxysome] + Pyruvate [glyoxysome] + 4.2735 enzyme_AGATx_rev
   Genes: Cre03.g182800 or Cre16.g650650 or Cre06.g294650

2. Acetyl-CoA:glycine C-acetyltransferase, EC 2.3.1.29, 2.3.1.37
   Acetyl-CoA [glyoxysome] + Glycine [glyoxysome] + 4.2735 enzyme_GLYATx ⇌ L-2-Amino-3-oxobutanoic acid [glyoxysome] + Coenzyme A [glyoxysome] + H+ [glyoxysome] + 4.2735 enzyme_GLYATx_rev
   Genes: Cre03.g146507

3. L-2-amino-3-oxobutanoate decarboxylation (spontaneous), EC 1.1.1.381
   L-2-Amino-3-oxobutanoic acid + H+ → Aminoacetone + CO2  (glyoxysome)

4. amine oxidase, glyoxysomal, EC 1.4.3.21, 1.4.3.4, 1.4.3.6
   Aminoacetone [glyoxysome] + H+ [glyoxysome] + H2O [glyoxysome] + O2 [glyoxysome] + 4.2735 enzyme_AMO → Hydrogen peroxide [glyoxysome] + Methylglyoxal [glyoxysome] + Ammonium [glyoxysome] + 4.2735 enzyme_AMO_rev
   Genes: Cre09.g389250

5. D-Glycerate:NADP+ 2-oxidoreductase
   (R)-Glycerate [cytosol] + Nicotinamide adenine dinucleotide phosphate [cytosol] + 4.2735 enzyme_GLYCOR_nadp ⇌ H+ [cytosol] + Hydroxypyruvate [cytosol] + Nicotinamide adenine dinucleotide phosphate - reduced [cytosol] + 4.2735 enzyme_GLYCOR_nadp_rev
   Genes: Cre16.g689700 or Cre02.g087300

6. serine---pyruvate transaminase
   Pyruvate [cytosol] + L-Serine [cytosol] + 4.2735 enzyme_SPTA ⇌ L-Alanine [cytosol] + Hydroxypyruvate [cytosol] + 4.2735 enzyme_SPTA_rev
   Genes: Cre01.g005150

7. dihydrolipoyl dehydrogenase
   Dihydrolipolprotein [mitochondria] + Nicotinamide adenine dinucleotide [mitochondria] + 4.2735 enzyme_DHLDH → H+ [mitochondria] + Lipoylprotein [mitochondria] + Nicotinamide adenine dinucleotide - reduced [mitochondria] + 4.2735 enzyme_DHLDH_rev
   Genes: Cre18.g749847

8. glycine dehydrogenase (decarboxylating), EC 1.4.4.2
   Glycine [mitochondria] + Lipoylprotein [mitochondria] + 4.2735 enzyme_GLYDHD → S-Aminomethyldihydrolipoylprotein [mitochondria] + CO2 [mitochondria] + 4.2735 enzyme_GLYDHD_rev
   Genes: Cre12.g534800 and Cre06.g253350

9. Glycolate dehydrogenase
   Oxidized ferredoxin [mitochondria] + Glycolate [mitochondria] + 4.2735 enzyme_GCLDH → Reduced ferredoxin [mitochondria] + Glyoxylate [mitochondria] + 4.2735 enzyme_GCLDH_rev
   Genes: Cre12.g559950 and Cre06.g288700

10. alanine---glyoxylate aminotransferase
   L-Alanine [mitochondria] + Glyoxylate [mitochondria] + 4.2735 enzyme_AGAT → Glycine [mitochondria] + Pyruvate [mitochondria] + 4.2735 enzyme_AGAT_rev
   Genes: Cre03.g182800 or Cre16.g650650 or Cre06.g294650

11. glycine hydroxymethyltransferase
   Glycine [mitochondria] + H2O [mitochondria] + 5,10-Methylenetetrahydrofolate [mitochondria] + 4.2735 enzyme_GHMT ⇌ L-Serine [mitochondria] + 5,6,7,8-Tetrahydrofolate [mitochondria] + 4.2735 enzyme_GHMT_rev
   Genes: Cre09.g411900 or Cre06.g293950 or Cre16.g664550

12. serine--glyoxylate aminotransferase, EC 2.6.1.45
   Glyoxylate [mitochondria] + L-Serine [mitochondria] + 4.2735 enzyme_SGAT ⇌ Glycine [mitochondria] + Hydroxypyruvate [mitochondria] + 4.2735 enzyme_SGAT_rev
   Genes: Cre01.g005150

13. glycine---tRNA ligase, mitochondria, EC 6.1.1.14
   ATP [mitochondria] + Glycine [mitochondria] + tRNA(Gly) [mitochondria] + 4.2735 enzyme_GLYTLm → AMP [mitochondria] + Glycyl-tRNA(Gly) [mitochondria] + H+ [mitochondria] + Diphosphate [mitochondria] + 4.2735 enzyme_GLYTLm_rev
   Genes: Cre05.g233800

14. glycerate dehydrogenase, mitochondrial, EC 4.2.1.30
   H+ [mitochondria] + Hydroxypyruvate [mitochondria] + Nicotinamide adenine dinucleotide - reduced [mitochondria] + 4.2735 enzyme_GLYCDH → (R)-Glycerate [mitochondria] + Nicotinamide adenine dinucleotide [mitochondria] + 4.2735 enzyme_GLYCDH_rev
   Genes: Cre06.g295450

15. glycine transaminase, EC 2.6.1.4, 2.6.1.44
   L-Glutamate [mitochondria] + Glyoxylate [mitochondria] + 4.2735 enzyme_GLYTA → 2-Oxoglutarate [mitochondria] + Glycine [mitochondria] + 4.2735 enzyme_GLYTA_rev
   Genes: Cre01.g005150 or Cre10.g451950 or Cre06.g284700

16. threonine---tRNA ligase, mitochondria
   ATP [mitochondria] + L-Threonine [mitochondria] + tRNA(Thr) [mitochondria] + 4.2735 enzyme_THRTLm → AMP [mitochondria] + H+ [mitochondria] + Diphosphate [mitochondria] + L-Threonyl-tRNA(Thr) [mitochondria] + 4.2735 enzyme_THRTLm_rev
   Genes: Cre06.g273300

17. Serine racemase, EC 5.1.1.10, 5.1.1.18
   L-Serine [cytosol] + 4.2735 enzyme_SERR ⇌ D-Serine [cytosol] + 4.2735 enzyme_SERR_rev
   Genes: Cre06.g278101

18. threonine ammonia-lyase (D-serine)
   D-Serine [cytosol] + 4.2735 enzyme_THRAL2 ⇌ Ammonium [cytosol] + Pyruvate [cytosol] + 4.2735 enzyme_THRAL2_rev
   Genes: Cre06.g278101

19. glycine---tRNA ligase
   ATP [cytosol] + Glycine [cytosol] + tRNA(Gly) [cytosol] + 4.2735 enzyme_GLYTL → AMP [cytosol] + Glycyl-tRNA(Gly) [cytosol] + H+ [cytosol] + Diphosphate [cytosol] + 4.2735 enzyme_GLYTL_rev
   Genes: Cre10.g433000 or Cre05.g233800

20. glycine-tRNA aminoacylhydrolase
   Glycyl-tRNA(Gly) [cytosol] + H2O [cytosol] + 4.2735 enzyme_GLYTAH → Glycine [cytosol] + tRNA(Gly) [cytosol] + 4.2735 enzyme_GLYTAH_rev
   Genes: Cre17.g747297 or Cre02.g076600

21. serine---tRNA ligase
   ATP [cytosol] + L-Serine [cytosol] + tRNA(Ser) [cytosol] + 4.2735 enzyme_SERTL → AMP [cytosol] + H+ [cytosol] + Diphosphate [cytosol] + L-Seryl-tRNA(Ser) [cytosol] + 4.2735 enzyme_SERTL_rev
   Genes: Cre02.g082877 or Cre03.g189400 or Cre02.g082825

22. serine-tRNA aminoacylhydrolase
   H2O [cytosol] + L-Seryl-tRNA(Ser) [cytosol] + 4.2735 enzyme_SERTAH → L-Serine [cytosol] + tRNA(Ser) [cytosol] + 4.2735 enzyme_SERTAH_rev
   Genes: Cre17.g747297 or Cre02.g076600

23. threonine---tRNA ligase
   ATP [cytosol] + L-Threonine [cytosol] + tRNA(Thr) [cytosol] + 4.2735 enzyme_THRTL → AMP [cytosol] + H+ [cytosol] + Diphosphate [cytosol] + L-Threonyl-tRNA(Thr) [cytosol] + 4.2735 enzyme_THRTL_rev
   Genes: Cre10.g421600 or Cre06.g273300

24. threonine-tRNA aminoacylhydrolase
   H2O [cytosol] + L-Threonyl-tRNA(Thr) [cytosol] + 4.2735 enzyme_THRTAH → L-Threonine [cytosol] + tRNA(Thr) [cytosol] + 4.2735 enzyme_THRTAH_rev
   Genes: Cre17.g747297 or Cre02.g076600